# Sulfur cycle - Thermococcus sp. 2319x1
KEGG pathway thv01320
Organism: Thermococcus sp. 2319x1 (Prokaryotes > Archaea > Methanobacteriota > Thermococcus)
Projected from a reference pathway through KEGG orthologs, so not all of it need apply to this organism.
Class: Pathway map

Reactions:
- 3'-Phosphoadenylyl sulfate => Sulfite. Thioredoxin + 3'-Phosphoadenylyl sulfate <=> Thioredoxin disulfide + Sulfite + Adenosine 3',5'-bisphosphate (R02021, EC 1.8.4.8). Catalysed by phosphoadenosine phosphosulfate reductase: ADU37_CDS09000.
- Links Hydrogen sulfide and Sulfur. Hydrogen sulfide + NAD+ <=> Sulfur + NADH + H+ (R10419, EC 1.8.1.18). Catalysed by CoA-dependent NAD(P)H sulfur oxidoreductase: ADU37_CDS01970.
- Links Hydrogen sulfide and Sulfur. Hydrogen sulfide + NADP+ <=> Sulfur + NADPH + H+ (R10438, EC 1.8.1.18). Catalysed by CoA-dependent NAD(P)H sulfur oxidoreductase: ADU37_CDS01970.

Modules complete in this genome:
- Sulfur reduction, sulfur => sulfide (M00986)
